# De Novo Triacylglycerol Biosynthesis TG(i-22:0/16:0/i-24:0) (SMP0041752, PW042656)

Organism: Homo sapiens
Category: Metabolite Pathway / Metabolic

## Description
A triglyceride (TG, triacylglycerol, TAG, or triacylglyceride) is an ester derived from glycerol and three fatty acids. Triglycerides are the main constituents of body fat in humans and other animals, as well as vegetable fat. They are also present in the blood to enable the bidirectional transference of adipose fat and blood glucose from the liver, and are a major component of human skin oils. (Wikipedia) De novo biosynthesis of triglycerides is also known as the phosphatidic acid pathway, and it is mainly associated with the liver and adipose tissue. All membrane-localized enzymes are coloured dark green in the image. First, dihydroxyacetone phosphate (or glycerone phosphate) from glycolysis is used by the cytosolic enzyme glycerol-3-phosphate dehydrogenase [NAD(+)] to synthesize sn-glycerol 3-phosphate. Second, the mitochondrial outer membrane enzyme glycerol-3-phosphate acyltransferase esterifies an acyl-group to the sn-1 position of sn-glycerol 3-phosphate to form 1-acyl-sn-glycerol 3-phosphate (lysophosphatidic acid or LPA). The next three steps are localized to the endoplasmic reticulum membrane. The enzyme 1-acyl-sn-glycerol-3-phosphate acyltransferase converts LPA into phosphatidic acid (1,2-diacyl-sn-glycerol 3-phosphate) by esterifying an acyl-group to the sn-2 position of the glycerol backbone. Next, magnesium-dependent phosphatidate phosphatase catalyzes the conversion of phosphatidic acid into diacylglycerol. Last, the enzyme diacylglycerol O-acyltransferase synthesizes triacylglycerol from diacylglycerol and a fatty acyl-CoA.

## Steps
1. NADH + Dihydroxyacetone phosphate + Hydrogen Ion => NAD + Glycerol 3-phosphate; enzyme: Glycerol-3-phosphate dehydrogenase [NAD(+)], cytoplasmic (GPD1)
2. Isodocosanoyl-CoA + Glycerol 3-phosphate => Coenzyme A + LPA(i-22:0/0:0); enzyme: Glycerol-3-phosphate acyltransferase 1, mitochondrial (GPAM)
3. LPA(i-22:0/0:0) + Palmityl-CoA => Coenzyme A + PA(i-22:0/16:0); enzyme: 1-acyl-sn-glycerol-3-phosphate acyltransferase alpha (AGPAT1)
4. Water + PA(i-22:0/16:0) => DG(i-22:0/16:0/0:0) + Phosphate; enzyme: Phosphatidate phosphatase LPIN1 (LPIN1)
5. DG(i-22:0/16:0/0:0) + Isotetracosanoyl-CoA => Coenzyme A + TG(i-22:0/16:0/i-24:0); enzyme: Diacylglycerol O-acyltransferase 1 (DGAT1)

## Linked pathways
Glycolysis via Dihydroxyacetone phosphate

## Proteins
Glycerol-3-phosphate acyltransferase 1, mitochondrial (GPAM, Q9HCL2); Glycerol-3-phosphate dehydrogenase [NAD(+)], cytoplasmic (GPD1, P21695); 1-acyl-sn-glycerol-3-phosphate acyltransferase alpha (AGPAT1, Q99943); Diacylglycerol O-acyltransferase 1 (DGAT1, O75907); Phosphatidate phosphatase LPIN1 (LPIN1, Q14693)

## Metabolites
Coenzyme A; DG(i-22:0/16:0/0:0); Dihydroxyacetone phosphate; Glycerol 3-phosphate; Hydrogen Ion; Isodocosanoyl-CoA; Isotetracosanoyl-CoA; LPA(i-22:0/0:0); NAD; NADH; PA(i-22:0/16:0); Palmityl-CoA; Phosphate; TG(i-22:0/16:0/i-24:0); Water

## References
PMID 18238778, PMID 21873652, PMID 16214399, PMID 8944226, PMID 24549054, PMID 7772607, PMID 14702039, PMID 17974005